halo_metacycmodel_50 (Halo-GEM): Reactions with no subsystem (part 1 of 3)
Organism: an organism that the file does not name
481 reactions and 637 genes.

1. L-iditol dehydrogenase;L-iditol 2-dehydrogenase (L-IDITOL-2-DEHYDROGENASE-RXN), EC 1.1.1.14
   L-iditol + NAD+ ⇌ keto-L-sorbose + NADH + H+  (system)
   Genes: g3531

2. 1-acylglycerol-3-phosphate O-palmitoyltransferase (RXN-16025), EC 2.3.1.51
   1-stearoyl-sn-glycerol 3-phosphate + Palmitoyl-ACP → Acyl carrier protein + 1-stearoyl-2-palmitoyl-sn-glycerol 3-phosphate  (system)
   Genes: g2076 or g2395

3. 2-acylglycerophosphoethanolamine acyltransferase (ACYLGPEACYLTRANS-RXN), EC 2.3.1.40
   2-ACYL-GPE + Acyl-[acyl-carrier protein] ⇌ Acyl carrier protein + L-1-PHOSPHATIDYL-ETHANOLAMINE  (system)
   Genes: g2791

4. acyl-ACP synthetase (RXN-5741), EC 6.2.1.47
   Acyl carrier protein + ATP + octanoate → AMP + Octanoyl-ACP + diphosphate  (system)
   Genes: g2791

5. heptadecanoyl-[acp] elongase/decarboxylase (RXN-13259)
   A(H2) + Heptadecanoyl-ACPs + malonyl-CoA + H+ ⇌ Acyl carrier protein + an oxidized electron carrier + 2 CO2 + CoA + 1-octadecene  (system)
   Genes: g3138
   Evidence: PMID 21531827

6. acyl-ACP synthetase (RXN0-5513)
   Acyl carrier protein + ATP + CPD66-39 → AMP + diphosphate + Saturated-Fatty-Acyl-ACPs  (system)
   Genes: g2791

7. aldose sugar dehydrogenase (RXN0-6371)
   an oxidized electron carrier + Aldoses + H2O → Aldonic-Acids + A(H2) + H+  (system)
   Genes: g0957

8. isopentenyl-adenosine tRNA methylthiolase (RXN0-5063), EC 2.8.4.3
   2-methylthio-N-dimethylallyladenosine37 in tRNA + A(H2) + 2 S-Adenosyl-L-methionine + S-sulfanyl-[sulfur acceptor] → S-adenosyl-L-homocysteine + an oxidized electron carrier + 5'-deoxyadenosine + 2-methylsulfanyl-N6-dimethylallyladenosine37 in tRNA + L-methionine + 2 H+ + Unsulfurated-Sulfur-Acceptors  (system)
   Genes: g3151

9. D-2-hydroxyglutarate dehydrogenase (RXN-14932), EC 1.1.99.39
   an oxidized electron carrier + (R)-2-hydroxyglutarate → 2-oxoglutarate + A(H2)  (system)
   Genes: g2637 or g2638

10. L-proline trans-4-hydroxylase (RXN490-3641), EC 1.14.11.57
   2-oxoglutarate + oxygen + L-proline → trans-4-hydroxy-L-proline + CO2 + succinate  (system)
   Genes: g1253

11. O-succinyl-L-homoserine sulfhydrylase (RXN-9384), EC 2.5.1.48
   hydrogen sulfide + O-succinyl-L-homoserine ⇌ L-homocysteine + H+ + succinate  (system)
   Genes: g3643

12. succinatemdashcitramalate CoA-transferase (2.8.3.7-RXN), EC 2.8.3.22
   (S)-citramalate + succinyl-CoA ⇌ (3S)-citramalyl-CoA + succinate  (system)
   Genes: g1376

13. protein-arginine oxygenase (RXN0-7090), EC 1.14.11.47
   2-oxoglutarate + 50S-Ribosomal-subunit-protein-L16-Arg + oxygen → (3R)-3-hydroxy-L-arginine residue + CO2 + succinate  (system)
   Genes: g3074

14. 2-oxoglutarate reductase ((S)-2-hydroxyglutarate-forming) (RXN-16701), EC 1.1.1.399
   (S)-2-hydroxyglutarate + NAD+ ⇌ 2-oxoglutarate + NADH + H+  (system)
   Genes: g1732

15. selenate reductase (RXN0-2101), EC 1.97.1.9
   A(H2) + selenate → an oxidized electron carrier + selenite + H2O  (system)
   Genes: g1419

16. hydroperoxidase;catalase-peroxidase (RXN-8667), EC 1.11.1.21
   A(H2) + hydrogen peroxide → an oxidized electron carrier + 2 H2O  (system)
   Genes: g1535

17. selenocysteine lyase (SELENOCYSTEINE-LYASE-RXN), EC 4.4.1.16
   A(H2) + L-selenocysteine → an oxidized electron carrier + L-alanine + 2 H+ + selenide  (system)
   Genes: g3319

18. S-sulfanyl-[cysteine desulfurase]:[acceptor protein cysteine] sulfurtransferase;[cysteine desulfurase]-S-sulfanylcysteine:[acceptor protein]-cysteine sulfurtransferase (RXN-12587)
   C15812 + Unsulfurated-Sulfur-Acceptors ⇌ -Cys- + S-sulfanyl-[sulfur acceptor]  (system)
   Genes: g2613
   Evidence: PMID 12714048

19. cysteine desulfurtrase;cysteine desulfurase;L-cysteine desulfurase (RXN-12588), EC 2.8.1.7
   L-cysteine + Unsulfurated-Sulfur-Acceptors → L-alanine + S-sulfanyl-[sulfur acceptor]  (system)
   Genes: g2613 or g3319

20. phosphatidylglycerol synthase (RXN0-7272)
   glycerol + L-1-PHOSPHATIDYL-ETHANOLAMINE → ethanolamine + L-1-PHOSPHATIDYL-GLYCEROL  (system)
   Genes: g1131 or g3904

21. lipid kinase (RXN0-5223)
   ATP + L-1-PHOSPHATIDYL-GLYCEROL → ADP + 1-(3-sn-phosphatidyl)-sn-glycerol 3-phosphate + H+  (system)
   Genes: g0421

22. phosphoglycerol transferase (PGLYCEROLTRANSI-RXN), EC 2.7.8.20
   L-1-PHOSPHATIDYL-GLYCEROL + MDO-D-Glucoses ⇌ CPD-16400 + 1,2-Diacyl-sn-glycerol + H+  (system)
   Genes: g1937

23. phospholipase A1 (RXN0-6952), EC 3.1.1.32
   L-1-PHOSPHATIDYL-ETHANOLAMINE + H2O → 2-ACYL-GPE + Fatty-Acids + H+  (system)
   Genes: g3182

24. 2-acyl-lysophospholipase;2-acyl lysophospholipase (RXN-19311)
   2-ACYL-GPE + H2O → Carboxylates + sn-glycero-3-phosphoethanolamine + H+  (system)
   Genes: g3182

25. phospholipase A2 (RXN0-6725), EC 3.1.1.4
   L-1-PHOSPHATIDYL-ETHANOLAMINE + H2O → 2-LYSOPHOSPHATIDYLETHANOLAMINES + Fatty-Acids + H+  (system)
   Genes: g3182

26. 1-acyl-lysophospholipase;1-acyl lysophospholipase (RXN-19312), EC 3.1.1.5
   2-LYSOPHOSPHATIDYLETHANOLAMINES + H2O → Carboxylates + sn-glycero-3-phosphoethanolamine + H+  (system)
   Genes: g3182

27. apolipoprotein N-acyltransferase (RXN-19774), EC 2.3.1.269
   Diacylglycerol-Prolipoproteins + L-1-PHOSPHATIDYL-ETHANOLAMINE → 2-ACYL-GPE + H+ + N-acyl-(S-1,2-diacyl-sn-glyceryl)-L-cysteine residue  (system)
   Genes: g3147

28. 3',5'-nucleoside bisphosphate phosphatase (RXN-16009), EC 3.1.3.97
   Nucleoside-3-5-bisphosphate + H2O → Nucleoside-Monophosphates + phosphate  (system)
   Genes: g2723

29. isopentenol kinase (RXN0-7298)
   ATP + isopentenol → ADP + dimethylallyl phosphate + H+  (system)
   Genes: g2153

30. flavin prenyltransferase;FMN prenyltransferase (RXN-16937), EC 2.5.1.129
   dimethylallyl phosphate + FMNH2 → prenylated FMNH2 + phosphate  (system)
   Genes: g3552

31. homoserine racemase (RXN0-7285)
   L-homoserine ⇌ D-homoserine  (system)
   Genes: g2976

32. glyoxalase III (RXN0-7173)
   glyoxal + H2O → glycolate + H+  (system)
   Genes: g1200

33. glycolate dehydrogenase (RXN0-7229), EC 1.1.99.14
   ETR-Quinones + glycolate → ETR-Quinols + glyoxylate  (system)
   Genes: g1103 or g1104 or g1105

34. periplasmic protein-L-methionine-(R)-S-oxide reductase (RXN-17663)
   ETR-Quinols + (2S)-2-amino-4-[(R)-methylsulfinyl]butanoic acid residue → ETR-Quinones + Protein-L-methionine + H2O  (system)
   Genes: g2775 or g2776

35. choline dehydrogenase (RXN0-7230), EC 1.1.99.1
   choline + ETR-Quinones → betaine aldehyde + ETR-Quinols  (system)
   Genes: g0164
   Evidence: PMID 3512525

36. periplasmic protein-L-methionine-(S)-S-oxide reductase (RXN-17652)
   ETR-Quinols + (2S)-2-amino-4-[(S)-methylsulfinyl]butanoic acid residue → ETR-Quinones + Protein-L-methionine + H2O  (system)
   Genes: g2775 or g2776

37. (S)-2-hydroxybutanoate dehydrogenase (RXN0-7227)
   (S)-2-hydroxybutanoate + ETR-Quinones → 2-oxobutanoate + ETR-Quinols  (system)
   Genes: g2000 or g3828

38. D-amino acid dehydrogenase;D-amino-acid:quinone oxidoreductase (deaminating) (RXN-11193), EC 1.4.5.1
   D-Amino-Acids + ETR-Quinones + H2O → 2-Oxo-carboxylates + ammonium + ETR-Quinols  (system)
   Genes: g1490

39. betaine aldehyde dehydrogenase (RXN0-7231)
   betaine aldehyde hydrate + ETR-Quinones → glycine betaine + ETR-Quinols + H+  (system)
   Genes: g0164

40. quinone oxidoreductase;quinone reductase;NAD(P)H:quinone oxidoreductase;NAD(P)H dehydrogenase (quinone) (NQOR-RXN), EC 1.6.5.2
   ETR-Quinones + NADH-P-OR-NOP + H+ → ETR-Quinols + NAD(P)+  (system)
   Genes: g0732

41. glucose dehydrogenase;glucose 1-dehydrogenase (GLUCOSE-1-DEHYDROGENASE-RXN), EC 1.1.1.47
   D-Glucose + NAD(P)+ ⇌ D-glucono-1,5-lactone + NADH-P-OR-NOP + H+  (system)
   Genes: g3428

42. Dihydropteridine reductase;dihydropteridine reductase (1.5.1.34-RXN), EC 1.5.1.34
   Dihydropteridine + NADH-P-OR-NOP + H+ → Tetrahydropteridine + NAD(P)+  (system)
   Genes: g0151

43. UDP-N-acetylgalactosamine 6-dehydrogenase (RXN-14756)
   UDP-N-acetyl-alpha-D-galactosamine + 2 NAD(P)+ + H2O → UDP-N-acetyl-alpha-D-galactosaminouronate + 2 NADH-P-OR-NOP + 3 H+  (system)
   Genes: g0567
   Evidence: PMID 10931835

44. ketimine reductase (1.5.1.25-RXN), EC 1.5.1.25
   3,4-dehydrothiomorpholine-3-carboxylate + NADH-P-OR-NOP + 2 H+ → NAD(P)+ + thiomorpholine-3-carboxylate  (system)
   Genes: g2628

45. nitric oxide dioxygenase (R621-RXN), EC 1.14.12.17
   NADH-P-OR-NOP + 2 nitric oxide + 2 oxygen → NAD(P)+ + 2 nitrate + H+  (system)
   Genes: g0151

46. protein-methionine-S-oxide reductase (1.8.4.12-RXN), EC 1.8.4.12
   Ox-Thioredoxin + Protein-L-methionine + H2O ⇌ (2S)-2-amino-4-[(R)-methylsulfinyl]butanoic acid residue + Red-Thioredoxin  (system)
   Genes: g0617 or g3104

47. protein-methionine-S-oxide reductase (RXN-8668), EC 1.8.4.11
   (2S)-2-amino-4-[(S)-methylsulfinyl]butanoic acid residue + Red-Thioredoxin → Ox-Thioredoxin + Protein-L-methionine + H2O  (system)
   Genes: g0886 or g3879

48. peroxiredoxin;lipid hydroperoxide peroxidase;thiol peroxidase (RXN0-5468), EC 1.11.1.15
   Alkyl-Hydro-Peroxides + Red-Thioredoxin → Alcohols + Ox-Thioredoxin + H2O  (system)
   Genes: g1168 or g2872 or g2989
   Evidence: PMID 12033427

49. methionine-S-sulfoxide reductase;methionine sulfoxide reductase (1.8.4.13-RXN), EC 1.8.4.13
   L-methionine-(S)-S-oxide + Red-Thioredoxin → L-methionine + Ox-Thioredoxin + H2O  (system)
   Genes: g0886 or g3879

50. methionine sulfoxide reductase;methionine-(R)-sulfoxide reductase (1.8.4.14-RXN), EC 1.8.4.14
   L-methionine-(R)-S-oxide + Red-Thioredoxin → L-methionine + Ox-Thioredoxin + H2O  (system)
   Genes: g0617 or g3104 or g3662

51. glyoxylate reductase;glyoxylate reductase (NADP+) (GLYOXYLATE-REDUCTASE-NADP+-RXN), EC 1.1.1.79
   glyoxylate + NADPH + H+ → glycolate + NADP+  (system)
   Genes: g1049 or g3620

52. 2-keto-4-hydroxyglutarate aldolase (RXN-13990), EC 4.1.3.42
   (4S)-4-hydroxy-2-oxoglutarate ⇌ glyoxylate + pyruvate  (system)
   Genes: g3429
   Evidence: PMID 4560498, 1339418

53. D-alanine transaminase (RXN0-5240)
   D-alanine + pyridoxal 5'-phosphate ⇌ pyridoxamine 5'-phosphate + pyruvate  (system)
   Genes: g0652 or g2359

54. tRNA cmo5U34 methyltransferase (RXN0-7167)
   5-oxyacetylU34-tRNA + S-Adenosyl-L-methionine → 5-methoxycarbonylmethoxyU34-tRNA + S-adenosyl-L-homocysteine  (system)
   Genes: g0479

55. tRNA (5-methoxycarbonylmethoxyuridine)-ribose methyltransferase (RXN0-7168)
   5-methoxycarbonylmethoxyU34-tRNA + S-Adenosyl-L-methionine → S-adenosyl-L-homocysteine + H+ + a 5-(methoxycarbonylmethoxy)-2'-O-methyluridine34 in tRNA  (system)
   Genes: g1873

56. spermidine N8-acetyltransferase (RXN0-7165), EC 2.3.1.57
   acetyl-CoA + spermidine → CoA + N8-acetylspermidine + H+  (system)
   Genes: g2821
   Evidence: PMID 8077207

57. D-ribulose 5-phosphate 1-dehydrogenase (RXN0-7141)
   NADH + H+ + D-ribulose 5-phosphate → 1-deoxy-D-xylulose 5-phosphate + NAD+ + H2O  (system)
   Genes: g2328
   Evidence: PMID 25326299

58. nucleoside di- and triphosphate hydrolase;GDP phosphatase (GUANOSINE-DIPHOSPHATASE-RXN), EC 3.6.1.42
   GDP + H2O → GMP + H+ + phosphate  (system)
   Genes: g3078

59. isobutyraldehyde reductase (RXN0-7119)
   isobutanal + NADPH + H+ → isobutanol + NADP+  (system)
   Genes: g0803

60. tRNA threonylcarbamoyladenosine dehydratase (RXN0-7115)
   ATP + N6-L-threonylcarbamoyladenine37-tRNAs → ADP + Cyclic-N6-threonylcarbamoyl-A37-tRNAs + H+ + phosphate  (system)
   Genes: g2547

61. tRNA m6t6A37 methyltransferase (RXN0-7114)
   N6-L-threonylcarbamoyladenine37-tRNAs + S-Adenosyl-L-methionine → S-adenosyl-L-homocysteine + N6-met-threonylcarbamoyl-A37-tRNAs + H+  (system)
   Genes: g1147

62. phenylacetyl-CoA thioesterase (RXN0-7104)
   phenylacetyl-CoA + H2O → CoA + phenylacetate + H+  (system)
   Genes: g1631

63. glutathione transferase;1-chloro-2,4-dinitrobenzene glutathione S-transferase (GST-RXN), EC 2.5.1.18
   1-chloro-2,4-dinitrobenzene + glutathione → chloride + H+ + 2,4-dinitrophenyl-S-glutathione  (system)
   Genes: g0371 or g0841 or g1738 or g2251

64. m7GTP pyrophosphatase (RXN0-7079)
   m7GTP + H2O → N7-methylguanosine 5'-phosphate + diphosphate + H+  (system)
   Genes: g0326

65. S-glutathionyl-hydroquinone reductase (RXN0-7010), EC 1.8.5.7
   6-(glutathion-S-yl)-2-methylhydroquinone + glutathione → toluquinol + glutathione disulfide  (system)
   Genes: g2866

66. EF-P-Lys34 hydroxylase (RXN0-7000)
   3-methylcrotonoyl-CoA-carboxylase-lysine + NADPH + oxygen + H+ → EF-P-lysyl-hydroxylysine + NADP+ + H2O  (system)
   Genes: g3292

67. 23S rRNA m6A2030 methyltransferase (RXN0-6998), EC 2.1.1.266
   16S -rRNA adenine + S-Adenosyl-L-methionine → 23S-rRNA-N6-m-adenine1618 + S-adenosyl-L-homocysteine + H+  (system)
   Genes: g1921 or g1922

68. oxidized nucleoside triphosphate pyrophosphohydrolase;2-hydroxy-dATP diphosphatase (RXN0-6957), EC 3.6.1.56
   2-hydroxy-dATP + H2O → 2-hydroxy-dAMP + diphosphate + H+  (system)
   Genes: g0344
   Evidence: PMID 11756418, 11139615

69. 23S rRNA m7G2069 methyltransferase (RXN0-6950), EC 2.1.1.264
   23S-rRNA-guanine-2069 + S-Adenosyl-L-methionine → 23S-rRNA-N7-methylguanine-2069 + S-adenosyl-L-homocysteine  (system)
   Genes: g3095 or g3096

70. glycerol-2-phosphate phosphatase;glycerol-2-phosphatase (GLYCEROL-2-PHOSPHATASE-RXN), EC 3.1.3.19
   glycerol 2-phosphate + H2O → glycerol + phosphate  (system)
   Genes: g2617 or g2814

71. 16S rRNA m2G1516 methyltransferase (RXN0-6731), EC 2.1.1.242
   16S-rRNA-guanine1516 + S-Adenosyl-L-methionine → 16S-rRNA-N2methylguanine1516 + S-adenosyl-L-homocysteine + H+  (system)
   Genes: g1132

72. (S)-NADHX dehydratase (RXN0-6727), EC 4.2.1.136
   ADP + (S)-NADHX → AMP + NADH + H+ + phosphate  (system)
   Genes: g0435
   Evidence: PMID 21994945

73. ribosomal protein S6 modification (RXN0-6726)
   ATP + L-glutamate + a [protein] C-terminal L-glutamate → ADP + CPD0-2471 + H+ + phosphate  (system)
   Genes: g3323

74. FMN dependent NADH:quinone reductase, (RXN0-6722)
   NADH + H+ + 2 Quinones → NAD+ + 2 Semiquinones  (system)
   Genes: g0727

75. 4-hydroxy-L-threonine aldolase (RXN0-6563)
   4-hydroxy-L-threonine ⇌ glycine + glycolaldehyde  (system)
   Genes: g2818

76. 3-phosphohydroxypyruvate phosphatase (RXN0-6562)
   3-phosphooxypyruvate + H2O → hydroxypyruvate + phosphate  (system)
   Genes: g2995

77. hydroxypyruvate isomerase (RXN0-305), EC 5.3.1.22
   hydroxypyruvate ⇌ tartronate semialdehyde  (system)
   Genes: g3356

78. hydroxypyruvate reductase (RXN0-300)
   NADPH + hydroxypyruvate + H+ → (R)-glycerate + NADP+  (system)
   Genes: g1049 or g3620

79. glucosylglycerate phosphorylase (RXN-18999), EC 2.4.1.352
   2-O-(alpha-D-glucopyranosyl)-D-glycerate + phosphate ⇌ alpha-D-glucopyranose 1-phosphate + (R)-glycerate  (system)
   Genes: g0635

80. bromoacetate dehalogenase (RXN0-6549)
   bromoacetate + glutathione → bromide + S-(acet-2-yl)-glutathione + H+  (system)
   Genes: g0242 or g2967

81. inosine triphosphate pyrophosphatase (RXN0-6382), EC 3.6.1.66, 3.6.1.9
   ITP + H2O → IMP + diphosphate + H+  (system)
   Genes: g1918

82. inosinate nucleosidase (INOSINATE-NUCLEOSIDASE-RXN), EC 3.2.2.12
   IMP + H2O → ribose-5-phosphate + hypoxanthine  (system)
   Genes: g3935

83. 2-hydroxyethyldisulfide reductase (RXN0-6256)
   2-hydroxyethyldisulfide + 2 glutathione → 2 2-mercaptoethanol + glutathione disulfide  (system)
   Genes: g1100 or g2975

84. CTP:2,3,4-saturated L-phosphatidate cytidylyltransferase (RXN0-5515), EC 2.7.7.41
   2-3-4-Saturated-L-Phosphatidates + CTP + H+ → CDP-1,2-diglyceride + diphosphate  (system)
   Genes: g2464

85. GTPase;GTP triphosphatase;GTP phosphatase;GTP phosphohydrolase;GTPase, ribosome-stimulated (RXN0-5462), EC 3.6.5.1, 3.6.5.2, 3.6.5.3, 3.6.5.4, 3.6.5.5, 3.6.5.6, 3.6.1.15
   GTP + H2O → GDP + H+ + phosphate  (system)
   Genes: g0279 or g0282 or g0429 or g0438 or g1028 or g1430 or g2101 or g2116 or g2117 or g2293 or g2552 or g2603 or g3458 or g3912

86. poly-beta-1,6-N-acetyl-D-glucosamine N-deacetylase (RXN0-5414)
   CPD0-1192 + H2O → acetate + partially deacetylated poly-beta-1,6-N-acetyl-D-glucosamine  (system)
   Genes: g3866

87. FMN dependent NADH-azoreductase (RXN0-5375), EC 1.7.1.17
   methyl red + 2 NADH + 2 H+ → anthranilate + N,N-dimethyl-1,4-phenylenediamine + 2 NAD+  (system)
   Genes: g0727

88. L-2-hydroxyglutarate oxidase (RXN0-5364)
   (S)-2-hydroxyglutarate + oxygen → 2-oxoglutarate + hydrogen peroxide  (system)
   Genes: g0224

89. diguanylate cyclase (RXN0-5359), EC 2.7.7.65
   2 GTP → cyclic di-3',5'-guanylate + 2 diphosphate  (system)
   Genes: g0191 or g0510 or g0526 or g0743 or g0837 or g0922 or g0931 or g1397 or g1412 or g1526 or g1597 or g1708 or g2064 or g2808 or g3539 or g3650

90. c-di-GMP phosphodiesterase;cyclic di-GMP phosphodiesterase (RXN0-4181), EC 3.1.4.52
   cyclic di-3',5'-guanylate + H2O → 5'-phosphoguanylyl(3'rarr5')guanosine + H+  (system)
   Genes: g0048 or g0188 or g0658 or g0798 or g0902 or g0927 or g1008 or g1431 or g1525 or g1580 or g1581 or g1586 or g1595 or g1598 or g1810 or g2079 or g2240 or g2252 or g2669

91. O-antigen ligase (RXN0-5294)
   core oligosaccharide-lipid A (E. coli K-12 core type) (no GlcNAc) + M-antigen (variant) monomer undecaprenyl diphosphate → E. coli M-antigen-core oligosaccharide-lipid A + H+ + di-trans,octa-cis-undecaprenyl diphosphate  (system)
   Genes: g0587

92. allothreonine acetaldehyde-lyase (glycine-forming) (RXN0-5234)
   ALLO-THR → acetaldehyde + glycine  (system)
   Genes: g0652 or g2359

93. Ap3A synthetase (RXN0-5209)
   ADP + ATP + H+ → bis(5'-adenosyl) triphosphate + diphosphate  (system)
   Genes: g2419

94. Ap4A synthetase (RXN0-5208)
   2 ATP + H+ → bis(5'-adenosyl) tetraphosphate + diphosphate  (system)
   Genes: g2419

95. diadenosine tetraphosphatase (3.6.1.41-RXN), EC 3.6.1.41
   bis(5'-adenosyl) tetraphosphate + H2O → 2 ADP + 2 H+  (system)
   Genes: g0984

96. alanyl aminopeptidase (RXN0-5195)
   General-Protein-Substrates + H2O → 2 H+ + 2 C-terminal proteinogenic amino-acid residue  (system)
   Genes: g0422

97. lysine 2,3-aminomutase (RXN0-5192)
   L-lysine ⇌ (R)-beta-lysine  (system)
   Genes: g0443

98. EF-P-lysine lysyltransferase (RXN0-6999)
   ATP + (R)-beta-lysine + 3-methylcrotonoyl-CoA-carboxylase-lysine → AMP + EF-P-lysyl-lysine + diphosphate + H+  (system)
   Genes: g0441

99. murein hydrolase (RXN0-5190)
   Peptidoglycan-dimer → GlcNAc-1-6-anhydro-MurNAc-pentapeptide + NAcMur-Peptide-NAcGlc-Undecaprenols  (system)
   Genes: g0417 or g0691 or g1180 or g3563 or g3773

100. D-Ala-D-Ala carboxypeptidase;DD carboxypeptidase;D,D-carboxypeptidase (3.4.16.4-RXN), EC 3.4.16.4
   NAcMur-Peptide-NAcGlc-Undecaprenols + H2O → D-alanine + NAcMur-4Peptide-NAcGlc-Undecaprenols  (system)
   Genes: g0514

101. D-alanine oxidase (RXN-8672), EC 1.4.3.19
   D-alanine + oxygen + H2O → ammonium + hydrogen peroxide + pyruvate  (system)
   Genes: g1293
   Evidence: PMID 11744710, 9827558

102. D-alanyl-D-alanine carboxypeptidase (RXN-19256), EC 3.4.16.4
   N-acetyl-muramoyl-(L-alanyl-gamma-D-glutamyl-L-lysyl-D-alanyl-D-alanine) + H2O ⇌ N-acetyl-muramoyl-(L-alanyl-gamma-D-glutamyl-L-lysyl-D-alanine) + D-alanine  (system)
   Genes: g3565

103. D-alanyl-D-alanine carboxypeptidase (RXN-19253), EC 3.4.16.4
   L-alanyl-gamma-D-glutamyl-L-lysyl-D-alanyl-D-alanine + H2O ⇌ L-alanyl-gamma-D-glutamyl-L-lysyl-D-alanine + D-alanine  (system)
   Genes: g2146

104. D-alanyl-D-alanine carboxypeptidase (RXN-19249), EC 3.4.16.4
   Nalpha,Nepsilon-diacetyl-lysyl-D-alanyl-D-alanine + H2O ⇌ Nalpha,Nepsilon-diacetyl-lysyl-D-alanine + D-alanine + H+  (system)
   Genes: g2146 or g3565

105. 3 methyl-adenine DNA glycosylase (RXN0-5189), EC 3.2.2.20
   DNA-3-methyladenines + H2O → 3-methyladenine + DNA with removed adenine mismatch leaving an AP site  (system)
   Genes: g1447

106. FMN phosphatase (RXN0-5187), EC 3.1.3.102
   FMN + H2O → phosphate + riboflavin  (system)
   Genes: g1803

107. fructose-1-phosphatase (RXN0-5186)
   beta-D-fructofuranose 1-phosphate + H2O → beta-D-fructofuranose + phosphate  (system)
   Genes: g3390

108. 6-phosphogluconate phosphatase;gluconate 6-phosphate phosphatase;6-phospho D-gluconate phosphatase (RXN0-5185)
   D-gluconate 6-phosphate + H2O → D-gluconate + phosphate  (system)
   Genes: g1974 or g3003

109. dTTP pyrophosphatase;dTTP pyrophosphohydrolase (RXN0-5107), EC 3.6.1.9
   dTTP + H2O → diphosphate + H+ + dTMP  (system)
   Genes: g0406

110. N-ethylmaleimide reductase (RXN0-5101)
   N-ethylmaleimide + NADPH + H+ → N-ethylsuccinimide + NADP+  (system)
   Genes: g1475

111. hydroxyphenylacetyl-CoA thioesterase (RXN0-5065)
   3,4-dihydroxyphenylacetyl-CoA + H2O → CoA + 3,4-dihydroxyphenylacetate + H+  (system)
   Genes: g1631

112. ADP-heptose:Kdo2-lipid IVA-heptosyltransferase (RXN0-5057)
   ADP-L-glycero-beta-D-manno-heptose + alpha-Kdo-(2->4)-alpha-Kdo-(2->6)-lipid IVA → ADP + heptosyl-Kdo2-lipid IVA + H+  (system)
   Genes: g1944

113. cAMP phosphodiesterase (RXN0-5038), EC 3.1.4.53
   cyclic-AMP + H2O → AMP + H+  (system)
   Genes: g0470

114. NADH pyrophosphatase (RXN0-4401), EC 3.6.1.22
   NADH + H2O → AMP + reduced beta-nicotinamide D-ribonucleotide + 2 H+  (system)
   Genes: g3778

115. purine nucleoside phosphoramidase (RXN0-4121)
   GMP-N-epsilon-(N-alpha-acetyl lysine methyl ester) 5'-phosphoramidate + H2O → N-alpha-acetyl lysine methyl ester + GMP  (system)
   Genes: g0684

116. protein-(glutamine-N5) methyltransferase (RXN-14992), EC 2.1.1.297
   -Gln- + S-Adenosyl-L-methionine → S-adenosyl-L-homocysteine + H+ + N(5)-methyl-L-glutamine residue  (system)
   Genes: g3165

117. HMP-PP hydrolase (RXN0-3543)
   4-amino-2-methyl-5-(diphosphooxymethyl)pyrimidine + H2O → 4-amino-2-methyl-5-(phosphooxymethyl)pyrimidine + H+ + phosphate  (system)
   Genes: g3078

118. thiamin pyrophosphate hydrolase;thiamine diphosphate phosphatase (RXN0-3542)
   thiamine diphosphate + H2O ⇌ H+ + phosphate + thiamine phosphate  (system)
   Genes: g3078

119. peptidoglycan DD-endopeptidase MepM;murein DD-endopeptidase;peptidoglycan DD-endopeptidase MepH;meso-diaminopimelic acid-D-alanyl endopeptidase (RXN0-3461)
   CPD0-1181 + H2O → CPD0-1182 + CPD0-1183  (system)
   Genes: g1218 or g2246 or g2864 or g3061

120. L,D-transpeptidase (RXN0-5402)
   CPD0-1182 + CPD0-1183 → CPD0-1185 + D-alanine + H+  (system)
   Genes: g2863

121. isoaspartyl dipeptidase;isoaspartyl dipeptide hydrolase (RXN0-3241), EC 3.4.19.5
   CPD-12991 + H2O → Amino-Acids-20 + L-aspartate  (system)
   Genes: g0741
   Evidence: PMID 7876157, 4880759

122. L-aspartate oxidase (RXN-9772)
   fumarate + L-aspartate → 2-iminosuccinate + H+ + succinate  (system)
   Genes: g3240

123. serine endoprotease (RXN0-3182)
   General-Protein-Substrates + H2O → 2 H+ + 2 C-terminal proteinogenic amino-acid residue  (system)
   Genes: g0283 or g0380

124. cysteine sulfinate desulfinase (RXN0-279)
   3-sulfino-L-alanine + H2O → L-alanine + H+ + sulfite  (system)
   Genes: g3319

125. uracil-DNA glycosylase (RXN0-2584), EC 3.2.2.27
   2'-deoxyuridine in DNA + H2O → DNA with removed adenine mismatch leaving an AP site + uracil  (system)
   Genes: g3670

126. tRNA 2-selenouridine synthase (RXN0-2281)
   selenophosphate + a 5-[(methylamino)methyl]-2-thiouridine34 in tRNA → thiophosphate + Mnm5Se2U-containing-tRNAs  (system)
   Genes: g1273

127. glutathione exporter (RXN0-21)
   ATP + H2O → ADP + H+ + phosphate  (system)
   Genes: g3708 or g3709

128. xanthosine triphosphate pyrophosphatase (RXN0-1603), EC 3.6.1.66
   H2O + XTP → diphosphate + H+ + XMP  (system)
   Genes: g1918

129. xanthosine-5'-phosphate:ammonia ligase (AMP-forming) (GMP-SYN-NH3-RXN)
   ammonium + ATP + XMP → AMP + GMP + diphosphate + 2 H+  (system)
   Genes: g2742

130. deoxyinosine triphosphate pyrophosphatase (RXN0-1602), EC 3.6.1.66
   dITP + H2O → dIMP + diphosphate + H+  (system)
   Genes: g1918

131. ferroxidase (RXN0-1483), EC 1.16.3.1
   4 Fe2+ + oxygen + 4 H+ → 4 Fe3+ + 2 H2O  (system)
   Genes: g2537

132. ADP-ribose pyrophosphatase;ADP-ribose pyrophosphohydrolase;ADP-sugar pyrophosphatase (RXN0-1441), EC 3.6.1.53, 3.6.1.13
   ADP-D-ribose + H2O → AMP + ribose-5-phosphate + 2 H+  (system)
   Genes: g0472

133. protein-glutamine N-methyltransferase (RXN0-1241), EC 2.1.1.298
   -Gln- + S-Adenosyl-L-methionine → S-adenosyl-L-homocysteine + H+ + N(5)-methyl-L-glutamine residue  (system)
   Genes: g3141

134. 7-isopropyl-4-methyloxepan-2-one hydrolase (RXN-9984), EC 3.1.1.83
   7-isopropyl-4-methyloxepan-2-ones + H2O → 6-Hydroxy-37-dimethyloctanoate + H+  (system)
   Genes: g0487

135. 2,4-dienoyl-CoA reductase (DIENOYLCOAREDUCT-RXN), EC 1.3.1.34
   NADPH + H+ + trans-Delta2, cis-Delta4-decadienoyl-CoA → NADP+ + (2E)-dec-2-enoyl-CoA  (system)
   Genes: g0723

136. deoxyribodipyrimidine photolyase (DEOXYRIBODIPYRIMIDINE-PHOTOLYASE-RXN), EC 4.1.99.3
   DNA-deoxycytidine-thymidine-dimer + hn → Cytidine-In-Single-Stranded-DNAs + DNA-thymidines  (system)
   Genes: g2086

137. D-tartrate dehydratase (D--TARTRATE-DEHYDRATASE-RXN), EC 4.2.1.81
   D-tartrate ⇌ oxaloacetate + H2O  (system)
   Genes: g3905

138. flavin transferase (RXN-14461), EC 2.7.1.180
   FAD + -Thr- → AMP + Protein-flavinated-threonines  (system)
   Genes: g1882
   Evidence: PMID 23558683

139. UDP-glucuronate:LPS(HepIII) glycosyltransferase (RXN-14361), EC 2.4.1.17
   glucosyl-(heptosyl)3-Kdo2-lipid A-phosphate + UDP-alpha-D-glucuronate → glucosyl-(heptosyl)3-glucosyluronate-Kdo2-lipid A-phosphate + H+ + UDP  (system)
   Genes: g0545

140. scyllo-inositol dehydrogenase (NADP+) (RXN-14347), EC 1.1.1.371
   scyllo-inositol + NADP+ ⇌ scyllo-inosose + NADPH + H+  (system)
   Genes: g0623
   Evidence: PMID 20133360

141. 5-methylcytosine deaminase (RXN-14197), EC 3.5.4.1
   5-methylcytosine + H+ + H2O → ammonium + thymine  (system)
   Genes: g1441

142. dGMP 5'-phosphate phosphohydrolase;dGMP phosphatase (RXN-14142), EC 3.1.3.89
   dGMP + H2O → 2'-deoxyguanosine + phosphate  (system)
   Genes: g1000
   Evidence: PMID 15489502

143. 5-fluorocytosine deaminase (RXN-14129), EC 3.5.4.1
   5-fluorocytosine + H+ + H2O → ammonium + 5-fluorouracil  (system)
   Genes: g1441

144. ammonium transporter (RXN-9615)
   →
   Genes: g1763

145. adenosine 3' nucleotidase;adenosine 3'-phosphate phosphohydrolase;3'AMP phosphatase (RXN-14126), EC 3.1.3.6
   adenosine 3'-monophosphate + H2O → adenosine + phosphate  (system)
   Genes: g1000
   Evidence: PMID 15489502

146. carboxylesterase;carboxylic ester hydrolase (CARBOXYLESTERASE-RXN), EC 3.1.1.1
   Carboxylic-esters + H2O → Alcohols + Carboxylates + H+  (system)
   Genes: g2565

147. cytidine 3' nucleotidase;3'CMP phosphatase;cytidine 3'-phosphate phosphohydrolase (RXN-14090), EC 3.1.3.6
   cytidine-3'-monophosphate + H2O → cytidine + phosphate  (system)
   Genes: g1000
   Evidence: PMID 15489502

148. carbonic anhydrase (CARBODEHYDRAT-RXN), EC 4.2.1.1
   carbonic acid ⇌ CO2 + H2O  (system)
   Genes: g3877

149. AMP kinase (GTP) (RXN-14074), EC 2.7.4.4
   AMP + GTP → ADP + GDP  (system)
   Genes: g1134
   Evidence: PMID 8650159